Ostreococcus_'lucimarinus'_SEED_model (dengxiao01/model_contorl): Cysteine and methionine metabolism
Organism: Ostreococcus sp. 'lucimarinus'
25 reactions and 13 genes.
The model file names no subsystems; reactions are grouped by the subsystem or pathway that their identifiers have in BiGG, VMH, KEGG or MetaCyc, so a group may be only a fragment of its pathway.

reaction | equation | compartment | EC | gene rule | PMID
ATP L methionine S adenosyltransferase n0 | H2O + ATP + L-Methionine -> Phosphate + PPi + S-Adenosyl-L-methionine + H+ | nucleus_0 | 2.5.1.6 | 47517 or 27381 | -
acetyl CoA L serine O acetyltransferase | Acetyl-CoA + L-Serine -> CoA + O-Acetyl-L-serine | cytosol_0 | 2.3.1.30 | 5580 or 44289 or 87889 | -
O3 acetyl L serine hydrogen sulfide 2 amino 2 carboxyethyltransferase | H2S + O-Acetyl-L-serine <-> Acetate + L-Cysteine | cytosol_0 | 2.5.1.47, 2.5.1.65 | 19784 | -
O-Acetyl-L-homoserine succinate-lyase (adding cysteine) | L-Cysteine + O-Acetyl-L-homoserine <-> Acetate + H+ + Cystathionine | cytosol_0 | 2.5.1.48 | unknown gene | -
acetyl CoA L serine O acetyltransferase d0 | Acetyl-CoA + L-Serine -> CoA + O-Acetyl-L-serine | stroma_0 | 2.3.1.30 | 5580 or 44289 or 87889 | -
O3 acetyl L serine hydrogen sulfide 2 amino 2 carboxyethyltransferase d0 | H2S + O-Acetyl-L-serine <-> Acetate + L-Cysteine | stroma_0 | 2.5.1.47, 2.5.1.65 | 19784 | -
acetyl CoA L serine O acetyltransferase m0 | Acetyl-CoA + L-Serine -> CoA + O-Acetyl-L-serine | mitochondria_0 | 2.3.1.30 | 5580 or 44289 or 87889 | -
O3 acetyl L serine hydrogen sulfide 2 amino 2 carboxyethyltransferase m0 | H2S + O-Acetyl-L-serine <-> Acetate + L-Cysteine | mitochondria_0 | 2.5.1.47, 2.5.1.65 | 19784 | -
5-Methyltetrahydrofolate:L-homocysteine S-methyltransferase | Homocysteine + 5-Methyltetrahydrofolate <-> L-Methionine + Tetrahydrofolate | peroxisome_0 | 2.1.1.13 | unknown gene | -
1 2 dihydroxy 5 methylthiopent 1 en 3 one oxygen oxidoreductase formate forming | O2 + 1,2-dihydroxy-3-keto-5-methylthiopentene -> Formate + 2 H+ + 4-methylthio 2-oxobutyrate | cytosol_0 | 1.13.11.54 | unknown gene | -
S-Methyl-5-thio-D-ribulose-1-phosphate hydro-lyase | methylthioribulose-1-phosphate -> H2O + 2,3-diketo5-methylthio-1-phosphopentane | stroma_0 | 4.2.1.109 | unknown gene | -
2 3 diketo 5 methylthiopentyl 1 phosphate keto enol isomerase d0 | 2-Hydroxy-3-keto-5-methylthiopentenyl-1-phosphate -> 2,3-diketo5-methylthio-1-phosphopentane | stroma_0 | 3.1.3.77, 5.3.2.5 | unknown gene | -
2 hydroxy 5 methylthio 3 oxopent 1 enyl phosphate phosphohydrolase d0 | H2O + 2-Hydroxy-3-keto-5-methylthiopentenyl-1-phosphate <-> Phosphate + 1,2-dihydroxy-3-keto-5-methylthiopentene | stroma_0 | 3.1.3.77, 3.1.3.87 | unknown gene | -
L cystathionine L homocysteine lyase deaminating pyruvate forming d0 | H2O + (2R)-2-azaniumyl-4-{[(2R)-2-azaniumyl-2-carboxylatoethyl]sulfanyl}butanoate -> NH3 + Pyruvate + Homocysteine | stroma_0 | 4.4.1.8 | 88245 | -
5-Methyltetrahydrofolate:L-homocysteine S-methyltransferase | Homocysteine + 5-Methyltetrahydrofolate <-> L-Methionine + Tetrahydrofolate | stroma_0 | 2.1.1.13 | unknown gene | -
ATP L methionine S adenosyltransferase | H2O + ATP + L-Methionine -> Phosphate + PPi + S-Adenosyl-L-methionine + H+ | cytosol_0 | 2.5.1.6 | 47517 or 27381 | -
S adenosyl L methionine methylthioadenosine lyase 1 aminocyclopropane 1 carboxylate forming | S-Adenosyl-L-methionine <-> H+ + 5-Methylthioadenosine + 1-Aminocyclopropane-1-carboxylate | cytosol_0 | 4.4.1.14 | 42674 | -
Methylthioadenosine methylthioribohydrolase | H2O + 5-Methylthioadenosine <-> Adenine + 5-Methylthio-D-ribose | cytosol_0 | 3.2.2.16, 3.2.2.9 | 26221 | -
ATP:S5-methyl-5-thio-D-ribose 1-phosphotransferase | ATP + 5-Methylthio-D-ribose -> ADP + H+ + methylthioribose-1-phosphate | cytosol_0 | 2.7.1.100 | 3520 | -
5-Methylthio-5-deoxy-D-ribose-1-phosphate ketol-isomerase | methylthioribose-1-phosphate <-> methylthioribulose-1-phosphate | cytosol_0 | 5.3.1.23 | 35743 | -
S-Methyl-5-thio-D-ribulose-1-phosphate hydro-lyase | methylthioribulose-1-phosphate -> H2O + 2,3-diketo5-methylthio-1-phosphopentane | cytosol_0 | 4.2.1.109 | unknown gene | -
S-Adenosyl-L-methionine:L-homocysteine S-methyltransferase | S-Adenosyl-L-methionine + Homocysteine -> S-Adenosyl-homocysteine + L-Methionine + H+ | cytosol_0 | 2.1.1.10 | unknown gene | -
S-Adenosyl-L-homocysteine hydrolase | H2O + S-Adenosyl-homocysteine <-> Homocysteine + Adenosine | cytosol_0 | 3.3.1.1 | 34856 | -
5-Methyltetrahydrofolate:L-homocysteine S-methyltransferase | Homocysteine + 5-Methyltetrahydrofolate <-> L-Methionine + Tetrahydrofolate | cytosol_0 | 2.1.1.13 | unknown gene | -
L methionine methanethiol lyase deaminating2 oxobutanoate forming | H2O + L-Methionine -> NH3 + 2-Oxobutyrate + MTTL | cytosol_0 | 4.4.1.11 | 39224 | -